Fake Transport Reaction in Prochlorococcus marinus subsp. pastoris str. CCMP1986
Subsystem of Model Exported from COBRA Toolbox (wosnat/Prochlorococcus_Model), a genome-scale metabolic model of Prochlorococcus marinus subsp. pastoris str. CCMP1986. It holds 21 reactions.

1. Fake Amino Sugars Transport (AminosugarsOUT)
   Amino sugars pool [cytoplasm] ⇌ Amino sugars pool [extracellular]

2. Fake Amino Acids Transport (FAKEAAOUT)
   Amino Acid Pool biomass precursor [cytoplasm] ⇌ amino acid pool e [extracellular]

3. Fake A35bp Transport (FAKEABPOUT)
   Adenosine 3_5-bisphosphate [cytoplasm] ⇌ Adenosine 3_5-bisphosphate [extracellular]

4. Fake acp Transport (FAKEacpTRANS)
   Acyl-carrier protein [cytoplasm] ⇌ Acyl-carrier protein [extracellular]

5. Fake Apo acp Transport (FAKEApoacpTRANS)
   Apo-(acyl-carrier-protein) [cytoplasm] ⇌ Apo-(acyl-carrier-protein) [extracellular]

6. Fake Thioredoxin Transport (FAKEThioredoxinTRANS)
   Thioredoxin [cytoplasm] ⇌ Thioredoxin [extracellular]

7. Fake Free fatty acids Transport (FreefattyacidsOUT)
   Free fatty acids [cytoplasm] ⇌ Free fatty acids [extracellular]

8. Fake 7_Aminomethyl_7_carbaguanine Transport (7NMeth7carbOUT)
   7-Aminomethyl-7-carbaguanine [cytoplasm] ⇌ 7-Aminomethyl-7-carbaguanine [extracellular]

9. Fake Artificial_protein Transport (ArtificialproteinOUT)
   Artificial Protein biomass precursor [cytoplasm] ⇌ Artificial Protein biomass precursor [extracellular]

10. Vitamin B12 Transport (B12OUT)
   Cobamide coenzyme [cytoplasm] ⇌ Cobamide coenzyme [extracellular]

11. Fake FAD Transport (FADOUT)
   FAD [cytoplasm] ⇌ FAD [extracellular]

12. Glycolaldehyde Transport (GlycolaldehydeOUT)
   Glycolaldehyde [cytoplasm] ⇌ Glycolaldehyde [extracellular]

13. Fake Lipoylprotein Transport (LipoylproteinTRANS)
   Lipoylprotein [cytoplasm] ⇌ Lipoylprotein [extracellular]

14. Fake Menaquinone Transport (MenaquinoneOUT)
   Menaquinone [cytoplasm] ⇌ Menaquinone [extracellular]

15. Methanol Transport (MethanolOUT)
   Methanol [cytoplasm] ⇌ Methanol [extracellular]

16. Fake Nicotinate Transport (NicotinateOUT)
   Nicotinate [cytoplasm] ⇌ Nicotinate [extracellular]

17. Fake S-Adenosyl-4-methylthio-2-oxobutanoate Release (SAdenosyl4methylthio2oxobutanoateOUT)
   S-Adenosyl-4-methylthio-2-oxobutanoate [cytoplasm] ⇌ S-Adenosyl-4-methylthio-2-oxobutanoate [extracellular]

18. FakeS_Methyl_5_thio_D_ribose Release (SMethyl5thioDriboseOUT)
   S-Methyl-5-thio-D-ribose [cytoplasm] ⇌ S-Methyl-5-thio-D-ribose [extracellular]

19. Fake THF polyglutamate Transport (THFpolyglutOUT)
   THF-polyglutamate [cytoplasm] ⇌ THF-polyglutamate [extracellular]

20. Fake Thiamin diphosphate Transport (Thiamin_dpOUT)
   Thiamin diphosphate [cytoplasm] ⇌ Thiamin diphosphate [extracellular]

21. Fake tRNA Transport (tRNATRANS)
   tRNA [cytoplasm] ⇌ tRNA [extracellular]